Pathway: Fluorobenzoate degradation - Burkholderia humptydooensis MSMB43
KEGG pathway bud00364
Organism: Burkholderia humptydooensis MSMB43 (Prokaryotes > Bacteria > Betaproteobacteria > Burkholderia)
Derived from the reference map by orthology, which does not show that the pathway is active here.
Class: Metabolism > Xenobiotics biodegradation and metabolism

Reactions
* 2-Fluorobenzoate => 2-Fluorocyclohexadiene-cis,cis-1,2-diol-1-carboxylate. 2-Fluorobenzoate + NADH + H+ + Oxygen <=> 2-Fluorocyclohexadiene-cis,cis-1,2-diol-1-carboxylate + NAD+ (R08100, EC 1.14.12.10). Catalysed by benzoate/toluate 1,2-dioxygenase subunit alpha: AQ610_29980; benzoate/toluate 1,2-dioxygenase subunit beta: AQ610_29985; benzoate/toluate 1,2-dioxygenase reductase component: AQ610_29990.
* 2-Fluorobenzoate => 6-Fluorocyclohexadiene-cis,cis-1,2-diol-1-carboxylate. 2-Fluorobenzoate + NADH + H+ + Oxygen <=> 6-Fluorocyclohexadiene-cis,cis-1,2-diol-1-carboxylate + NAD+ (R08101, EC 1.14.12.10). Catalysed by benzoate/toluate 1,2-dioxygenase subunit alpha: AQ610_29980; benzoate/toluate 1,2-dioxygenase subunit beta: AQ610_29985; benzoate/toluate 1,2-dioxygenase reductase component: AQ610_29990.
* 3-Fluorocatechol => 2-Fluoro-cis,cis-muconate. 3-Fluorocatechol + Oxygen <=> 2-Fluoro-cis,cis-muconate (R08114, EC 1.13.11.1). Catalysed by catechol 1,2-dioxygenase: AQ610_29920.
* 5-Fluoromuconolactone => 2-Maleylacetate. 5-Fluoromuconolactone + H2O <=> 2-Maleylacetate + Hydrofluoric acid (R08120, EC 3.1.1.45). Catalysed by carboxymethylenebutenolidase: AQ610_01165, AQ610_28930.
* 4-Fluorocatechol => 3-Fluoro-cis,cis-muconate. 4-Fluorocatechol + Oxygen <=> 3-Fluoro-cis,cis-muconate (R08115, EC 1.13.11.1). Catalysed by catechol 1,2-dioxygenase: AQ610_29920.
* 3-Fluoro-cis,cis-muconate <=> 4-Fluoromuconolactone (R08116, EC 5.5.1.1). Catalysed by muconate cycloisomerase: AQ610_29915.
* 4-Fluoromuconolactone => 2-Maleylacetate. 4-Fluoromuconolactone + H2O <=> 2-Maleylacetate + Hydrofluoric acid (R08121, EC 3.1.1.45). Catalysed by carboxymethylenebutenolidase: AQ610_01165, AQ610_28930.
* 3-Fluorobenzoate => 3-Fluorocyclohexadiene-cis,cis-1,2-diol-1-carboxylate. 3-Fluorobenzoate + NADH + Oxygen + H+ <=> 3-Fluorocyclohexadiene-cis,cis-1,2-diol-1-carboxylate + NAD+ (R08108, EC 1.14.12.10). Catalysed by benzoate/toluate 1,2-dioxygenase subunit alpha: AQ610_29980; benzoate/toluate 1,2-dioxygenase subunit beta: AQ610_29985; benzoate/toluate 1,2-dioxygenase reductase component: AQ610_29990.
* 3-Fluorocyclohexadiene-cis,cis-1,2-diol-1-carboxylate => 3-Fluorocatechol. 3-Fluorocyclohexadiene-cis,cis-1,2-diol-1-carboxylate + NAD+ <=> 3-Fluorocatechol + NADH + CO2 + H+ (R08111, EC 1.3.1.25). Catalysed by dihydroxycyclohexadiene carboxylate dehydrogenase: benD (AQ610_29995).
* 3-Fluorobenzoate => 5-Fluorocyclohexadiene-cis,cis-1,2-diol-1-carboxylate. 3-Fluorobenzoate + NADH + H+ + Oxygen <=> 5-Fluorocyclohexadiene-cis,cis-1,2-diol-1-carboxylate + NAD+ (R08109, EC 1.14.12.10). Catalysed by benzoate/toluate 1,2-dioxygenase subunit alpha: AQ610_29980; benzoate/toluate 1,2-dioxygenase subunit beta: AQ610_29985; benzoate/toluate 1,2-dioxygenase reductase component: AQ610_29990.
* 5-Fluorocyclohexadiene-cis,cis-1,2-diol-1-carboxylate => 4-Fluorocatechol. 5-Fluorocyclohexadiene-cis,cis-1,2-diol-1-carboxylate + NAD+ <=> 4-Fluorocatechol + NADH + CO2 + H+ (R08112, EC 1.3.1.25). Catalysed by dihydroxycyclohexadiene carboxylate dehydrogenase: benD.
* 4-Fluorobenzoate => 4-Fluorocyclohexadiene-cis,cis-1,2-diol-1-carboxylate. 4-Fluorobenzoate + NADH + H+ + Oxygen <=> 4-Fluorocyclohexadiene-cis,cis-1,2-diol-1-carboxylate + NAD+ (R08110, EC 1.14.12.10). Catalysed by benzoate/toluate 1,2-dioxygenase subunit alpha: AQ610_29980; benzoate/toluate 1,2-dioxygenase subunit beta: AQ610_29985; benzoate/toluate 1,2-dioxygenase reductase component: AQ610_29990.
* 4-Fluorocyclohexadiene-cis,cis-1,2-diol-1-carboxylate => 4-Fluorocatechol. 4-Fluorocyclohexadiene-cis,cis-1,2-diol-1-carboxylate + NAD+ <=> 4-Fluorocatechol + NADH + CO2 + H+ (R08113, EC 1.3.1.25). Catalysed by dihydroxycyclohexadiene carboxylate dehydrogenase: benD.
